AGORA2 Escherichia coli P0299917 6: Starch and sucrose metabolism
Organism: Escherichia coli P0299917 6
20 reactions and 15 genes.

- Maltose + maltotriose -> D-glucose + Maltotetraose in the cytosol. Amylomaltase (maltotriose) (EC 2.4.1.25), encoded by ECP02999176_RS18950.
- Maltose + phosphate <-> beta D-Glucose 1-phosphate + D-glucose in the cytosol. Maltose phosphorylase (EC 2.4.1.8), encoded by ECP02999176_RS07840 and ECP02999176_RS07840.
- phosphate + Trehalose <-> beta D-Glucose 1-phosphate + D-glucose in the cytosol. alpha,alpha-Trehalose:orthophosphate beta-D-glucosyltransferase (EC 2.4.1.64), encoded by ECP02999176_RS07840 and ECP02999176_RS07840.
- Maltose + Maltotetraose -> D-glucose + maltopentaose in the cytosol. Amylomaltase (maltotetraose) (EC 2.4.1.25), encoded by ECP02999176_RS18950.
- Maltose + maltopentaose -> D-glucose + Maltohexaose in the cytosol. Amylomaltase (maltopentaose) (EC 2.4.1.25), encoded by ECP02999176_RS18950.
- Maltose + Maltohexaose -> D-glucose + maltoheptaose in the cytosol. Amylomaltase (maltohexaose) (EC 2.4.1.25), encoded by ECP02999176_RS18950.
- maltoheptaose + phosphate <-> D-Glucose 1-phosphate + Maltohexaose in the cytosol. Maltodextrin phosphorylase (maltoheptaose) (EC 2.4.1.1), encoded by ECP02999176_RS18955.
- maltopentaose + phosphate <-> D-Glucose 1-phosphate + Maltotetraose in the cytosol. Maltodextrin phosphorylase (maltopentaose) (EC 2.4.1.1), encoded by ECP02999176_RS18955.
- Maltohexaose + phosphate <-> D-Glucose 1-phosphate + maltopentaose in the cytosol. Maltodextrin phosphorylase (maltohexaose) (EC 2.4.1.1), encoded by ECP02999176_RS18955.
- cellobiose + H2O <-> 2 beta D-glucose in the cytosol. 1,4-beta-D-Glucan glucohydrolase, reversible (EC 3.2.1.21), encoded by ECP02999176_RS12415.
- ADP alpha-D-glucoside(2-) -> ADP + Glycogen + H+ in the cytosol. glycogen synthase (ADPGlc) (EC 2.4.1.21), encoded by ECP02999176_RS19025.
- Glycogen + phosphate -> D-Glucose 1-phosphate in the cytosol. glycogen phosphorylase, encoded by ECP02999176_RS18955 or ECP02999176_RS19020.
- H2O + Maltose -> 2 D-glucose in the cytosol. Alpha-Glucosidase (EC 3.2.1.20), encoded by ECP02999176_RS02330.
- H2O + Maltose 6-phosphate -> D-Glucose 6-phosphate + D-glucose in the cytosol. maltose-6-phosphate hydrolase (EC 3.2.1.122), encoded by ECP02999176_RS20600.
- D-Glucose 6-phosphate + UDPglucose -> H+ + alpha,alpha-Trehalose 6-phosphate + UDP in the cytosol. alpha,alpha-trehalose-phosphate synthase (UDP-forming) (EC 2.4.1.15), encoded by ECP02999176_RS11180.
- H2O + alpha,alpha-Trehalose 6-phosphate -> D-Glucose 6-phosphate + D-glucose in the cytosol. trehalose-6-phosphate hydrolase (EC 3.2.1.93), encoded by ECP02999176_RS23620.
- H2O + alpha,alpha-Trehalose 6-phosphate -> phosphate + Trehalose in the cytosol. trehalose-phosphatase (EC 3.1.3.12), encoded by ECP02999176_RS11185.
- H2O + Trehalose -> 2 D-glucose in the cytosol. Alpha, Alpha-Trehalase (EC 3.2.1.28), encoded by ECP02999176_RS07200 or ECP02999176_RS19655.
- Acetyl-CoA + Maltose <-> Acetyl-maltose + CoA in the cytosol. maltose O-acetyltransferase (EC 2.3.1.79), encoded by ECP02999176_RS02630.
- H2O + UDPglucose -> D-Glucose 1-phosphate + 2 H+ + UMP in the cytosol. UDPglucose Pyrophosphohydrolase (EC 3.6.1.45, 3.6.1.8, 3.6.1.9), encoded by ECP02999176_RS02740.